Lipopolysaccharide biosynthesis in Lachnospiraceae bacterium CIM:MAG 844 / Firmicutes bacterium CAG:95 (metagenomic species pangenome msp_0060)
Subsystem of Gut microbiome atlas model msp_0060, a genome-scale metabolic model of Lachnospiraceae bacterium CIM:MAG 844 / Firmicutes bacterium CAG:95 (metagenomic species pangenome msp_0060). It holds 4 reactions.
The model file names no subsystems; reactions are grouped by the subsystem or pathway that their identifiers have in BiGG, VMH, KEGG or MetaCyc, so a group may be only a fragment of its pathway.

1. CTP:3-deoxy-D-manno-octulosonate cytidylyltransferase (rxn02405), EC 2.7.7.38
   CTP + KDO => PPi + CMP-KDO  (cytosol)

2. UDP-3-O-acetylglucosamine deacetylase (rxn03146), EC 3.5.1.-
   H2O + UDP-3-O-(beta-hydroxymyristoyl)-N-acetylglucosamine => Acetate + UDP-3-O-(beta-hydroxymyristoyl)-D-glucosamine  (cytosol)

3. sedoheptulose 7-phosphate isomerase (rxn03917), EC 5.-.-.-
   Sedoheptulose7-phosphate <=> D-Glycero-D-manno-heptose7-phosphate  (cytosol)

4. D-glycero-D-manno-heptose 1,7-bisphosphate phosphatase (rxn03919), EC 3.1.-.-
   H2O + D-Glycero-D-manno-heptose1-7-bisphosphate => Phosphate + H+ + D-Glycero-D-manno-heptose1-phosphate  (cytosol)